Tyrosine metabolism in Vibrio ezurae
Subsystem of 252583.6 (emmamglass/ProbioticsAndWomensHealth), a genome-scale metabolic model of Vibrio ezurae. It holds 3 reactions and 8 genes.
The model file names no subsystems; reactions are grouped by the subsystem or pathway that their identifiers have in BiGG, VMH, KEGG or MetaCyc, so a group may be only a fragment of its pathway.
The model names genes by KEGG entries, such as aswu:HUW51_13045. These are probably homologs, not this organism's own genes.

- 3-Fumarylpyruvate + H2O -> Pyruvate + Fumarate + H+ in the cytosol. 3-Fumarylpyruvate Fumarylhydrolase (EC 3.7.1.-, 3.7.1.20, 3.7.1.5), encoded by aswu:HUW51_13045.
- 3,4-Dihydroxymandelaldehyde + NADH + H+ <-> 3,4-Dihydroxyphenylethyleneglycol + NAD in the cytosol. 3,4-Dihydroxyphenylglycolaldehyde Reductase (EC 1.1.1.1), encoded by lkf:DNL43_05005 or paa:Paes_1246 or vbr:A6E01_09965 or vbr:A6E01_04065 or ret:RHE_PF00203 or reh:H16_B1699.
- 5-Carboxymethyl-2-hydroxymuconate <-> 5-Carboxy-2-oxohept-3-enedioate in the cytosol. 5-Carboxymethyl-2-Hydroxymuconate Delta2,Delta4-2-Oxo,Delta3-Isomerase (EC 5.3.3.10), encoded by vbr:A6E01_12115.